Burkholderia.gladioli_13_model (LanCong07/maize): Starch and sucrose metabolism
Organism: Burkholderia gladioli
7 reactions and 2 genes.
The model file names no subsystems; reactions are grouped by the subsystem or pathway that their identifiers have in BiGG, VMH, KEGG or MetaCyc, so a group may be only a fragment of its pathway.

- Cellobiose + H2O ⇌ 2 D-Glucose in the cytosol. Beta-glucosidase (EC 3.2.1.21, 3.2.1.74), no gene assigned. KEGG R00306, R06104; MetaNetX MNXR96241.
- ATP + Maltose ⇌ ADP + H+ + Alpha-maltose 1-phosphate in the cytosol. RXN-12960, encoded by bin2_fa_58.
- 2 Alpha-maltose 1-phosphate → Glycogen 4 units linear glucan + 2 Phosphate in the cytosol. Maltosyltransferase  4 units specific, no gene assigned.
- Glycogen 4 units linear glucan → Branching glycogen 4 units in the cytosol. 1 4 alpha glucan branching enzyme  glyg4n   bglyg4n, no gene assigned.
- Branching glycogen 4 units → Glycogen 4 units linear glucan in the cytosol. Glycogen debranching enzyme  bglyg4n   glyg4n, encoded by bin2_fa_39.
- Glycogen 4 units linear glucan + 4 Phosphate → 4 D-Glucose 1-phosphate in the cytosol. Glycogen phosphorylase  4 units, no gene assigned.
- Branching glycogen 4 units + H2O → Maltotetraose in the cytosol. Isoamylase, encoded by bin2_fa_39.